A KEGG organism pathway
Organism: Lactiplantibacillus plantarum 16 (Prokaryotes > Bacteria > Bacilli > Lactiplantibacillus)
Genes are placed on KEGG's reference pathway by orthology. The organism may not use every step.

Reaction sequence 1:
(1) GTP => 2,5-Diamino-6-(5-phospho-D-ribosylamino)pyrimidin-4(3H)-one. GTP + 4 H2O <=> Formate + 2,5-Diamino-6-(5-phospho-D-ribosylamino)pyrimidin-4(3H)-one + 2 Orthophosphate (R00425, EC 3.5.4.25). Catalysed by 3,4-dihydroxy 2-butanone 4-phosphate synthase / GTP cyclohydrolase II: Lp16_1103.
(2) 2,5-Diamino-6-(5-phospho-D-ribosylamino)pyrimidin-4(3H)-one => 5-Amino-6-(5'-phosphoribosylamino)uracil. 2,5-Diamino-6-(5-phospho-D-ribosylamino)pyrimidin-4(3H)-one + H2O <=> 5-Amino-6-(5'-phosphoribosylamino)uracil + Ammonia (R03459, EC 3.5.4.26). Catalysed by diaminohydroxyphosphoribosylaminopyrimidine deaminase / 5-amino-6-(5-phosphoribosylamino)uracil reductase: Lp16_1101.
(3) 5-Amino-6-(5'-phosphoribosylamino)uracil => 5-Amino-6-(5'-phospho-D-ribitylamino)uracil. 5-Amino-6-(5'-phospho-D-ribitylamino)uracil + NADP+ <=> 5-Amino-6-(5'-phosphoribosylamino)uracil + NADPH + H+ (R03458, EC 1.1.1.193). Catalysed by diaminohydroxyphosphoribosylaminopyrimidine deaminase / 5-amino-6-(5-phosphoribosylamino)uracil reductase: Lp16_1101.
(4) 5-Amino-6-(5'-phospho-D-ribitylamino)uracil => 5-Amino-6-(1-D-ribitylamino)uracil. 5-Amino-6-(5'-phospho-D-ribitylamino)uracil + H2O <=> 5-Amino-6-(1-D-ribitylamino)uracil + Orthophosphate (R07280, EC 3.1.3.104). Catalysed by FMN hydrolase / 5-amino-6-(5-phospho-D-ribitylamino)uracil phosphatase: Lp16_2295; 5-amino-6-(5-phospho-D-ribitylamino)uracil phosphatase: Lp16_1326.
(5) New starting compound: D-Ribulose 5-phosphate => L-3,4-Dihydroxybutan-2-one 4-phosphate. D-Ribulose 5-phosphate <=> L-3,4-Dihydroxybutan-2-one 4-phosphate + Formate (R07281, EC 4.1.99.12). Catalysed by 3,4-dihydroxy 2-butanone 4-phosphate synthase / GTP cyclohydrolase II: Lp16_1103.
(6) 5-Amino-6-(1-D-ribitylamino)uracil + L-3,4-Dihydroxybutan-2-one 4-phosphate => 6,7-Dimethyl-8-(D-ribityl)lumazine. 5-Amino-6-(1-D-ribitylamino)uracil + L-3,4-Dihydroxybutan-2-one 4-phosphate <=> 6,7-Dimethyl-8-(D-ribityl)lumazine + 2 H2O + Orthophosphate (R04457, EC 2.5.1.78). Catalysed by 6,7-dimethyl-8-ribityllumazine synthase: Lp16_1104.
(7) 6,7-Dimethyl-8-(D-ribityl)lumazine => Riboflavin. 2 6,7-Dimethyl-8-(D-ribityl)lumazine <=> Riboflavin + 5-Amino-6-(1-D-ribitylamino)uracil (R00066, EC 2.5.1.9). Catalysed by riboflavin synthase: Lp16_1102.
(8) Riboflavin => FMN. ATP + Riboflavin <=> ADP + FMN (R00549, EC 2.7.1.26). Catalysed by riboflavin kinase / FMN adenylyltransferase: Lp16_0676, Lp16_1576.
(9) FMN => FAD. ATP + FMN <=> Diphosphate + FAD (R00161, EC 2.7.7.2). Catalysed by riboflavin kinase / FMN adenylyltransferase: Lp16_0676, Lp16_1576.

Reaction sequence 2:
(1) UMP <=> UDP. ATP + UMP <=> ADP + UDP (R00158, EC 2.7.4.22). Catalysed by uridylate kinase: Lp16_1596.
(2) UDP <=> UTP. ATP + UDP <=> ADP + UTP (R00156, EC 2.7.4.6). Catalysed by nucleoside-diphosphate kinase: Lp16_0221.
(3) UTP => CTP. ATP + UTP + Ammonia <=> ADP + Orthophosphate + CTP (R00571, EC 6.3.4.2). Catalysed by CTP synthase: Lp16_0433. Alternatively: ATP + UTP + L-Glutamine + H2O <=> ADP + Orthophosphate + CTP + L-Glutamate (R00573, EC 6.3.4.2). Catalysed by CTP synthase: Lp16_0433.
(4) CTP <=> CDP. ATP + CDP <=> ADP + CTP (R00570, EC 2.7.4.6). Catalysed by nucleoside-diphosphate kinase: Lp16_0221.

Reaction sequence 3:
(1) Pantothenate => D-4'-Phosphopantothenate. ATP + Pantothenate <=> ADP + D-4'-Phosphopantothenate (R03018, EC 2.7.1.33). Catalysed by type I pantothenate kinase: Lp16_0726.
(2) D-4'-Phosphopantothenate => (R)-4'-Phosphopantothenoyl-L-cysteine. CTP + D-4'-Phosphopantothenate + L-Cysteine <=> CMP + Diphosphate + (R)-4'-Phosphopantothenoyl-L-cysteine (R04231, EC 6.3.2.5). Catalysed by phosphopantothenoylcysteine decarboxylase / phosphopantothenate---cysteine ligase: Lp16_1233.
(3) (R)-4'-Phosphopantothenoyl-L-cysteine => Pantetheine 4'-phosphate. (R)-4'-Phosphopantothenoyl-L-cysteine <=> Pantetheine 4'-phosphate + CO2 (R03269, EC 4.1.1.36). Catalysed by phosphopantothenoylcysteine decarboxylase / phosphopantothenate---cysteine ligase: Lp16_1233.
(4) Pantetheine 4'-phosphate => Dephospho-CoA. ATP + Pantetheine 4'-phosphate <=> Diphosphate + Dephospho-CoA (R03035, EC 2.7.7.3). Catalysed by pantetheine-phosphate adenylyltransferase: Lp16_1665.
(5) Dephospho-CoA => CoA. ATP + Dephospho-CoA <=> ADP + CoA (R00130, EC 2.7.1.24). Catalysed by dephospho-CoA kinase: Lp16_1141.

Reaction sequence 4:
(1) IMP => N6-(1,2-Dicarboxyethyl)-AMP. GTP + IMP + L-Aspartate <=> GDP + Orthophosphate + N6-(1,2-Dicarboxyethyl)-AMP (R01135, EC 6.3.4.4). Catalysed by adenylosuccinate synthase: Lp16_2575.
(2) N6-(1,2-Dicarboxyethyl)-AMP => AMP. N6-(1,2-Dicarboxyethyl)-AMP <=> Fumarate + AMP (R01083, EC 4.3.2.2). Catalysed by adenylosuccinate lyase: Lp16_2574.
(3) AMP => ADP. ATP + AMP <=> 2 ADP (R00127, EC 2.7.4.3). Catalysed by adenylate kinase: Lp16_0850.
(4) ADP => ATP. ATP + NDP <=> ADP + Nucleoside triphosphate (R00331, EC 2.7.4.6). Catalysed by nucleoside-diphosphate kinase: Lp16_0221.

Reaction sequence 5:
(1) Tetrahydrofolate => 5,10-Methylenetetrahydrofolate. 5,10-Methylenetetrahydrofolate + Glycine + H2O <=> Tetrahydrofolate + L-Serine (R00945, EC 2.1.2.1). Catalysed by glycine hydroxymethyltransferase: Lp16_1868.
(2) 5,10-Methylenetetrahydrofolate <=> 5,10-Methenyltetrahydrofolate. 5,10-Methylenetetrahydrofolate + NADP+ <=> 5,10-Methenyltetrahydrofolate + NADPH (R01220, EC 1.5.1.5). Catalysed by methylenetetrahydrofolate dehydrogenase (NADP+) / methenyltetrahydrofolate cyclohydrolase: Lp16_1219.
(3) 5,10-Methenyltetrahydrofolate <=> 10-Formyltetrahydrofolate. 5,10-Methenyltetrahydrofolate + H2O <=> 10-Formyltetrahydrofolate + H+ (R01655, EC 3.5.4.9). Catalysed by methylenetetrahydrofolate dehydrogenase (NADP+) / methenyltetrahydrofolate cyclohydrolase: Lp16_1219.
(4) 10-Formyltetrahydrofolate => Tetrahydrofolate. Tetrahydrofolate + Formate + ATP <=> ADP + Orthophosphate + 10-Formyltetrahydrofolate (R00943, EC 6.3.4.3). Catalysed by formate--tetrahydrofolate ligase: Lp16_1371.

Reaction sequence 6 (genes listed for only part of it):
(1) Malonyl-[acyl-carrier protein] => Malonyl-[acp] methyl ester. Reaction R09543. No gene is listed for this step.
(2) Malonyl-[acp] methyl ester => 3-Ketoglutaryl-[acp] methyl ester. Malonyl-[acp] methyl ester + Malonyl-[acyl-carrier protein] <=> 3-Ketoglutaryl-[acp] methyl ester + CO2 + Acyl-carrier protein (R10115, EC 2.3.1.179). Catalysed by 3-oxoacyl-[acyl-carrier-protein] synthase II: Lp16_1286.
(3) 3-Ketoglutaryl-[acp] methyl ester => 3-Hydroxyglutaryl-[acp] methyl ester. 3-Ketoglutaryl-[acp] methyl ester + NADPH + H+ <=> 3-Hydroxyglutaryl-[acp] methyl ester + NADP+ (R10116, EC 1.1.1.100). Catalysed by 3-oxoacyl-[acyl-carrier protein] reductase: Lp16_0142, Lp16_1285, Lp16_2180.
(4) 3-Hydroxyglutaryl-[acp] methyl ester => Enoylglutaryl-[acp] methyl ester. 3-Hydroxyglutaryl-[acp] methyl ester <=> Enoylglutaryl-[acp] methyl ester + H2O (R10117, EC 4.2.1.59). Catalysed by 3-hydroxyacyl-[acyl-carrier-protein] dehydratase: Lp16_1281, Lp16_1288.
(5) Enoylglutaryl-[acp] methyl ester => Glutaryl-[acp] methyl ester. Enoylglutaryl-[acp] methyl ester + NADPH + H+ <=> Glutaryl-[acp] methyl ester + NADP+ (R10118, EC 1.3.1.10). Catalysed by enoyl-[acyl-carrier protein] reductase I: Lp16_1292.
(6) Glutaryl-[acp] methyl ester => 3-Ketopimeloyl-[acp] methyl ester. Glutaryl-[acp] methyl ester + Malonyl-[acyl-carrier protein] <=> 3-Ketopimeloyl-[acp] methyl ester + CO2 + Acyl-carrier protein (R10119, EC 2.3.1.179). Catalysed by 3-oxoacyl-[acyl-carrier-protein] synthase II: Lp16_1286.
(7) 3-Ketopimeloyl-[acp] methyl ester => 3-Hydroxypimeloyl-[acp] methyl ester. 3-Ketopimeloyl-[acp] methyl ester + NADPH + H+ <=> 3-Hydroxypimeloyl-[acp] methyl ester + NADP+ (R10120, EC 1.1.1.100). Catalysed by 3-oxoacyl-[acyl-carrier protein] reductase: Lp16_0142, Lp16_1285, Lp16_2180.
(8) 3-Hydroxypimeloyl-[acp] methyl ester => Enoylpimeloyl-[acp] methyl ester. 3-Hydroxypimeloyl-[acp] methyl ester <=> Enoylpimeloyl-[acp] methyl ester + H2O (R10121, EC 4.2.1.59). Catalysed by 3-hydroxyacyl-[acyl-carrier-protein] dehydratase: Lp16_1281, Lp16_1288.
(9) Enoylpimeloyl-[acp] methyl ester => Pimeloyl-[acyl-carrier protein] methyl ester. Enoylpimeloyl-[acp] methyl ester + NADPH + H+ <=> Pimeloyl-[acyl-carrier protein] methyl ester + NADP+ (R10122, EC 1.3.1.10). Catalysed by enoyl-[acyl-carrier protein] reductase I: Lp16_1292.
(10) Pimeloyl-[acyl-carrier protein] methyl ester => Pimeloyl-[acyl-carrier protein]. Reaction R09725. No gene is listed for this step.

Reaction sequence 7 (genes listed for only part of it):
(1) GTP => 2,5-Diamino-6-(5-phospho-D-ribosylamino)pyrimidin-4(3H)-one. Reaction R00425 (Lp16_1103), as in step 1 of reaction sequence 1.
(2) 2,5-Diamino-6-(5-phospho-D-ribosylamino)pyrimidin-4(3H)-one => Dihydroneopterin phosphate. Reaction R11072. No gene is listed for this step.
(3) Dihydroneopterin phosphate => 7,8-Dihydroneopterin. Reaction R04621. No gene is listed for this step.
(4) 7,8-Dihydroneopterin => 6-(Hydroxymethyl)-7,8-dihydropterin. 7,8-Dihydroneopterin <=> Glycolaldehyde + 6-(Hydroxymethyl)-7,8-dihydropterin (R03504, EC 4.1.2.25). Catalysed by 7,8-dihydroneopterin aldolase/epimerase/oxygenase: Lp16_2599.
(5) 6-(Hydroxymethyl)-7,8-dihydropterin => 6-Hydroxymethyl-7,8-dihydropterin diphosphate. ATP + 6-(Hydroxymethyl)-7,8-dihydropterin <=> AMP + 6-Hydroxymethyl-7,8-dihydropterin diphosphate (R03503, EC 2.7.6.3). Catalysed by 2-amino-4-hydroxy-6-hydroxymethyldihydropteridine diphosphokinase: Lp16_2598.
(6) From the product of step 4: 6-(Hydroxymethyl)-7,8-dihydropterin => Dihydropteroate. 6-(Hydroxymethyl)-7,8-dihydropterin + 4-Aminobenzoate <=> Dihydropteroate + H2O (R03066, EC 2.5.1.15). Catalysed by dihydropteroate synthase: Lp16_2594.
(7) From the product of step 5: 6-Hydroxymethyl-7,8-dihydropterin diphosphate => Dihydropteroate. 6-Hydroxymethyl-7,8-dihydropterin diphosphate + 4-Aminobenzoate <=> Diphosphate + Dihydropteroate (R03067, EC 2.5.1.15). Catalysed by dihydropteroate synthase: Lp16_2594.
(8) Dihydropteroate => Dihydrofolate. ATP + Dihydropteroate + L-Glutamate <=> ADP + Orthophosphate + Dihydrofolate (R02237, EC 6.3.2.12, 6.3.2.17). Catalysed by dihydrofolate synthase / folylpolyglutamate synthase: Lp16_1824, Lp16_2596.
(9) Dihydrofolate <=> Tetrahydrofolate. Tetrahydrofolate + NAD+ <=> Dihydrofolate + NADH + H+ (R00936, EC 1.5.1.3). Catalysed by dihydrofolate reductase: Lp16_1445. Alternatively: Tetrahydrofolate + NADP+ <=> Dihydrofolate + NADPH + H+ (R00939, EC 1.5.1.3). Catalysed by dihydrofolate reductase: Lp16_1445.

Reaction sequence 8:
(1) L-Glutamine => Carbamoyl phosphate. 2 ATP + L-Glutamine + HCO3- + H2O <=> 2 ADP + Orthophosphate + L-Glutamate + Carbamoyl phosphate (R00575, EC 6.3.5.5). Catalysed by carbamoyl-phosphate synthase large subunit: Lp16_0457, Lp16_1376, Lp16_2125; carbamoyl-phosphate synthase small subunit: Lp16_0458, Lp16_1375, Lp16_2126.
(2) Carbamoyl phosphate => N-Carbamoyl-L-aspartate. Carbamoyl phosphate + L-Aspartate <=> Orthophosphate + N-Carbamoyl-L-aspartate (R01397, EC 2.1.3.2). Catalysed by aspartate carbamoyltransferase catalytic subunit: Lp16_2128.
(3) N-Carbamoyl-L-aspartate => (S)-Dihydroorotate. (S)-Dihydroorotate + H2O <=> N-Carbamoyl-L-aspartate (R01993, EC 3.5.2.3). Catalysed by dihydroorotase: Lp16_2127.
(4) (S)-Dihydroorotate => Orotate. (S)-Dihydroorotate + NAD+ <=> Orotate + H+ + NADH (R01869, EC 1.3.1.14). Catalysed by dihydroorotate dehydrogenase (NAD+) catalytic subunit: Lp16_2124.
(5) Orotate + 5-Phospho-alpha-D-ribose 1-diphosphate => Orotidine 5'-phosphate. Orotidine 5'-phosphate + Diphosphate <=> Orotate + 5-Phospho-alpha-D-ribose 1-diphosphate (R01870, EC 2.4.2.10). Catalysed by orotate phosphoribosyltransferase: Lp16_2122.
(6) Orotidine 5'-phosphate => UMP. Orotidine 5'-phosphate <=> UMP + CO2 (R00965, EC 4.1.1.23). Catalysed by orotidine-5'-phosphate decarboxylase: Lp16_2123.

Reaction sequence 9:
(1) L-Glutamate => gamma-L-Glutamyl-L-cysteine. ATP + L-Glutamate + L-Cysteine <=> ADP + Orthophosphate + gamma-L-Glutamyl-L-cysteine (R00894, EC 6.3.2.2). Catalysed by glutamate---cysteine ligase: Lp16_1827, Lp16_1837.
(2) gamma-L-Glutamyl-L-cysteine => Glutathione. ATP + gamma-L-Glutamyl-L-cysteine + Glycine <=> ADP + Orthophosphate + Glutathione (R00497, EC 6.3.2.3). Catalysed by glutamate---cysteine ligase / glutathione synthase: Lp16_1837.

Further reactions:
L-Glutamate => L-Glutamyl-tRNA(Glu). tRNA(Glu) + L-Glutamate + ATP <=> L-Glutamyl-tRNA(Glu) + Diphosphate + AMP (R05578, EC 6.1.1.24). Catalysed by nondiscriminating glutamyl-tRNA synthetase: Lp16_0526.
Protoporphyrin => Heme. Protoporphyrin + Fe2+ <=> Heme + 2 H+ (R00310, EC 4.98.1.1). Catalysed by protoporphyrin/coproporphyrin ferrochelatase: Lp16_1000.
Adenylyl-[sulfur-carrier protein] => Thiocarboxy-[sulfur-carrier protein]. [Enzyme]-S-sulfanylcysteine + Adenylyl-[sulfur-carrier protein] + Reduced acceptor <=> AMP + Thiocarboxy-[sulfur-carrier protein] + [Enzyme]-cysteine + Acceptor (R07461, EC 2.8.1.4). Catalysed by tRNA uracil 4-sulfurtransferase: Lp16_1828.
4-Amino-2-methyl-5-(phosphooxymethyl)pyrimidine => 4-Amino-5-hydroxymethyl-2-methylpyrimidine diphosphate. ATP + 4-Amino-2-methyl-5-(phosphooxymethyl)pyrimidine <=> ADP + 4-Amino-5-hydroxymethyl-2-methylpyrimidine diphosphate (R04509, EC 2.7.4.7). Catalysed by hydroxymethylpyrimidine/phosphomethylpyrimidine kinase: Lp16_0105.
1,4-Dihydroxy-2-naphthoate + all-trans-Polyprenyl diphosphate => Demethylmenaquinol. all-trans-Polyprenyl diphosphate + 1,4-Dihydroxy-2-naphthoate <=> Demethylmenaquinol + Diphosphate + CO2 (R10757, EC 2.5.1.74). Catalysed by 1,4-dihydroxy-2-naphthoate polyprenyltransferase: Lp16_0910, Lp16_1171, Lp16_1320.
Demethylmenaquinol => Menaquinol. Demethylmenaquinol + S-Adenosyl-L-methionine <=> Menaquinol + S-Adenosyl-L-homocysteine (R09736, EC 2.1.1.163). Catalysed by demethylmenaquinone methyltransferase / 2-methoxy-6-polyprenyl-1,4-benzoquinol methylase: Lp16_2687.
2-Methoxy-6-all-trans-polyprenyl-1,4-benzoquinol => 5-Methoxy-2-methyl-3-(all-trans-polyprenyl)benzene-1,4-diol. S-Adenosyl-L-methionine + 2-Methoxy-6-all-trans-polyprenyl-1,4-benzoquinol <=> S-Adenosyl-L-homocysteine + 5-Methoxy-2-methyl-3-(all-trans-polyprenyl)benzene-1,4-diol (R09737, EC 2.1.1.201). Catalysed by demethylmenaquinone methyltransferase / 2-methoxy-6-polyprenyl-1,4-benzoquinol methylase: Lp16_2687.
Coproporphyrin III => Fe-coproporphyrin III. Fe-coproporphyrin III + 2 H+ <=> Coproporphyrin III + Fe2+ (R11329, EC 4.99.1.9). Catalysed by protoporphyrin/coproporphyrin ferrochelatase: Lp16_1000.
Nicotinate D-ribonucleotide => Deamino-NAD+. ATP + Nicotinate D-ribonucleotide <=> Diphosphate + Deamino-NAD+ (R03005, EC 2.7.7.18). Catalysed by nicotinate-nucleotide adenylyltransferase: Lp16_1159.
Deamino-NAD+ => NAD+. ATP + Deamino-NAD+ + Ammonia <=> AMP + Diphosphate + NAD+ (R00189, EC 6.3.1.5). Catalysed by NAD+ synthase: Lp16_0495.
D-Fructose 6-phosphate => D-Mannose 6-phosphate. D-Mannose 6-phosphate <=> D-Fructose 6-phosphate (R00772, EC 5.3.1.8). Catalysed by mannose-6-phosphate isomerase: Lp16_1875.
D-Glucose 1-phosphate => UDP-glucose. UTP + D-Glucose 1-phosphate <=> Diphosphate + UDP-glucose (R00289, EC 2.7.7.9). Catalysed by UTP--glucose-1-phosphate uridylyltransferase: Lp16_0598.
UDP-glucose => UDP-glucuronate. UDP-glucose + H2O + 2 NAD+ <=> UDP-glucuronate + 2 NADH + 2 H+ (R00286, EC 1.1.1.22). Catalysed by UDPglucose 6-dehydrogenase: Lp16_H022.
2-Oxo-3-hydroxy-4-phosphobutanoate <=> O-Phospho-4-hydroxy-L-threonine. O-Phospho-4-hydroxy-L-threonine + 2-Oxoglutarate <=> 2-Oxo-3-hydroxy-4-phosphobutanoate + L-Glutamate (R05085, EC 2.6.1.52). Catalysed by phosphoserine aminotransferase: Lp16_0185.
2-Dehydropantoate => (R)-Pantoate. (R)-Pantoate + NADP+ <=> 2-Dehydropantoate + NADPH + H+ (R02472, EC 1.1.1.169). Catalysed by 2-dehydropantoate 2-reductase: Lp16_2012, Lp16_2199.
Thiamine => Thiamin diphosphate. ATP + Thiamine <=> AMP + Thiamin diphosphate (R00619, EC 2.7.6.2). Catalysed by thiamine pyrophosphokinase: Lp16_1241.
L-Valine <=> 3-Methyl-2-oxobutanoic acid. L-Valine + 2-Oxoglutarate <=> 3-Methyl-2-oxobutanoic acid + L-Glutamate (R01214, EC 2.6.1.42). Catalysed by branched-chain amino acid aminotransferase: Lp16_1878.
Phylloquinone => Phylloquinol. Phylloquinone + NADH + H+ <=> Phylloquinol + NAD+ (R03816, EC 1.6.5.2). Catalysed by NAD(P)H dehydrogenase (quinone): Lp16_2541.
GTP => 7,8-Dihydroneopterin 3'-triphosphate. GTP + H2O <=> 7,8-Dihydroneopterin 3'-triphosphate + Formate (R00424, EC 3.5.4.16). Catalysed by GTP cyclohydrolase IA: Lp16_2597.
7,8-Dihydroneopterin 3'-triphosphate => 6-Pyruvoyltetrahydropterin. 7,8-Dihydroneopterin 3'-triphosphate <=> 6-Pyruvoyltetrahydropterin + Triphosphate (R04286, EC 4.2.3.12). Catalysed by 6-pyruvoyltetrahydropterin/6-carboxytetrahydropterin synthase: Lp16_0055.
Menaquinone => Menaquinol. Menaquinone + H+ + NADH <=> Menaquinol + NAD+ (R02964, EC 1.6.5.2). Catalysed by NAD(P)H dehydrogenase (quinone): Lp16_2541.
NAD+ => NADP+. ATP + NAD+ <=> ADP + NADP+ (R00104, EC 2.7.1.23). Catalysed by NAD+ kinase: Lp16_1738.
Dihydrofolate <=> Folate. Dihydrofolate + NAD+ <=> Folate + NADH + H+ (R02235, EC 1.5.1.3). Catalysed by dihydrofolate reductase: Lp16_1445.
Folate => Tetrahydrofolate. Tetrahydrofolate + 2 NAD+ <=> Folate + 2 NADH + 2 H+ (R00937, EC 1.5.1.3). Catalysed by dihydrofolate reductase: Lp16_1445.
Tetrahydrofolate <=> THF-L-glutamate. ATP + Tetrahydrofolate + L-Glutamate <=> ADP + Orthophosphate + THF-L-glutamate (R00942, EC 6.3.2.17). Catalysed by dihydrofolate synthase / folylpolyglutamate synthase: Lp16_1824, Lp16_2596.
Folate => Tetrahydrofolate. Tetrahydrofolate + 2 NADP+ <=> Folate + 2 NADPH + 2 H+ (R00940, EC 1.5.1.3). Catalysed by dihydrofolate reductase: Lp16_1445.
Dihydrofolate <=> Folate. Dihydrofolate + NADP+ <=> Folate + NADPH + H+ (R02236, EC 1.5.1.3). Catalysed by dihydrofolate reductase: Lp16_1445.
4-Amino-5-hydroxymethyl-2-methylpyrimidine => 4-Amino-2-methyl-5-(phosphooxymethyl)pyrimidine. ATP + 4-Amino-5-hydroxymethyl-2-methylpyrimidine <=> ADP + 4-Amino-2-methyl-5-(phosphooxymethyl)pyrimidine (R03471, EC 2.7.1.49). Catalysed by hydroxymethylpyrimidine/phosphomethylpyrimidine kinase: Lp16_0105.
5-(2-Hydroxyethyl)-4-methylthiazole => 4-Methyl-5-(2-phosphooxyethyl)thiazole. ATP + 5-(2-Hydroxyethyl)-4-methylthiazole <=> ADP + 4-Methyl-5-(2-phosphooxyethyl)thiazole (R04448, EC 2.7.1.50). Catalysed by hydroxyethylthiazole kinase: Lp16_0104.
Enzyme N6-(dihydrolipoyl)lysine <=> Enzyme N6-(lipoyl)lysine. Enzyme N6-(dihydrolipoyl)lysine + NAD+ <=> Enzyme N6-(lipoyl)lysine + NADH + H+ (R07618, EC 1.8.1.4). Catalysed by dihydrolipoyl dehydrogenase: Lp16_1680.
Pyridoxal <=> Pyridoxal phosphate. ATP + Pyridoxal <=> ADP + Pyridoxal phosphate (R00174, EC 2.7.1.35). Catalysed by pyridoxine kinase: Lp16_0686.
L-Methionine => S-Adenosyl-L-methionine. Orthophosphate + Diphosphate + S-Adenosyl-L-methionine <=> ATP + L-Methionine + H2O (R00177, EC 2.5.1.6). Catalysed by S-adenosylmethionine synthetase: Lp16_1005.
Nicotinate => Nicotinate D-ribonucleotide. Nicotinate D-ribonucleotide + Diphosphate + ADP + Orthophosphate <=> Nicotinate + 5-Phospho-alpha-D-ribose 1-diphosphate + ATP + H2O + H+ (R01724, EC 6.3.4.21). Catalysed by nicotinate phosphoribosyltransferase: Lp16_0494, Lp16_2185.
Pyridoxine <=> Pyridoxine phosphate. ATP + Pyridoxine <=> ADP + Pyridoxine phosphate (R01909, EC 2.7.1.35). Catalysed by pyridoxine kinase: Lp16_0686.
L-Cysteine => [Enzyme]-S-sulfanylcysteine. [Enzyme]-cysteine + L-Cysteine <=> [Enzyme]-S-sulfanylcysteine + L-Alanine (R07460, EC 2.8.1.7). Catalysed by cysteine desulfurase: Lp16_1704, Lp16_1829.
Octanoic acid => [Lipoyl-carrier protein E2]-N6-octanoyl-L-lysine. ATP + Octanoic acid + Lipoyl-carrier protein E2 <=> [Lipoyl-carrier protein E2]-N6-octanoyl-L-lysine + AMP + Diphosphate (R12429, EC 6.3.1.20). Catalysed by lipoate---protein ligase: Lp16_2085, Lp16_2151.
7,8-Dihydrobiopterin => Tetrahydrobiopterin. Tetrahydrobiopterin + NADP+ <=> 7,8-Dihydrobiopterin + NADPH + H+ (R11765, EC 1.5.1.3). Catalysed by dihydrofolate reductase: Lp16_1445.
THF-polyglutamate <=> THF-polyglutamate. ATP + THF-polyglutamate(n) + L-Glutamate <=> ADP + Orthophosphate + THF-polyglutamate(n+1) (R04241, EC 6.3.2.17). Catalysed by dihydrofolate synthase / folylpolyglutamate synthase: Lp16_1824, Lp16_2596.

This pathway is Biosynthesis of cofactors - Lactiplantibacillus plantarum 16.
KEGG pathway lpz01240
Class: Pathway map

Modules complete in this genome:
Riboflavin biosynthesis, plants and bacteria, GTP => riboflavin/FMN/FAD (M00125)
Adenine ribonucleotide biosynthesis, IMP => ADP,ATP (M00049)
Pyrimidine ribonucleotide biosynthesis, UMP => UDP/UTP,CDP/CTP (M00052)
C1-unit interconversion, prokaryotes (M00140)
Coenzyme A biosynthesis, pantothenate => CoA (M00120)
